# Metabolic pathways - Flagellimonas marinaquae (part 3 of 7)
KEGG pathway maqi01100
Organism: Flagellimonas marinaquae (Prokaryotes > Bacteria > Bacteroidota > Flagellimonas)
Projected from a reference pathway through KEGG orthologs, so not all of it need apply to this organism.

## UDP-GalNAcA biosynthesis, UDP-GlcNAc => UDP-GalNAcA (module M01036, complete in this genome)
4. UDP-N-acetyl-D-galactosamine <=> UDP-N-acetyl-D-galactosaminuronic acid. UDP-N-acetyl-D-galactosamine + 2 NAD+ + H2O <=> UDP-N-acetyl-D-galactosaminuronic acid + 2 NADH + 2 H+ (R06894, EC 1.1.1.-). Catalysed by UDP-N-acetyl-D-glucosamine/UDP-N-acetyl-D-galactosamine dehydrogenase: LDL77_17175.

## Zeaxanthin biosynthesis, lycopene => beta-carotene => zeaxanthin (module M01045, complete in this genome)
1. Lycopene <=> gamma-Carotene (R05341, EC 5.5.1.19). Catalysed by lycopene beta-cyclase: LDL77_09970.
2. gamma-Carotene <=> beta-Carotene (R03824, EC 5.5.1.19). Catalysed by lycopene beta-cyclase: LDL77_09970.
3. beta-Carotene => beta-Cryptoxanthin. beta-Carotene + 2 Reduced ferredoxin + H+ + Oxygen <=> beta-Cryptoxanthin + 2 Oxidized ferredoxin + H2O (R07558, EC 1.14.15.24). Catalysed by beta-carotene 3-hydroxylase: LDL77_13745.
4. beta-Cryptoxanthin => Zeaxanthin. beta-Cryptoxanthin + 2 Reduced ferredoxin + H+ + Oxygen <=> Zeaxanthin + 2 Oxidized ferredoxin + H2O (R07559, EC 1.14.15.24). Catalysed by beta-carotene 3-hydroxylase: LDL77_13745.

## C10-C20 isoprenoid biosynthesis, bacteria (module M00364, complete in this genome)
1. Dimethylallyl diphosphate + Isopentenyl diphosphate <=> Geranyl diphosphate. Dimethylallyl diphosphate + Isopentenyl diphosphate <=> Diphosphate + Geranyl diphosphate (R01658, EC 2.5.1.1). Catalysed by geranylgeranyl diphosphate synthase, type II: LDL77_09965.
2. Geranyl diphosphate + Isopentenyl diphosphate <=> trans,trans-Farnesyl diphosphate. Geranyl diphosphate + Isopentenyl diphosphate <=> Diphosphate + trans,trans-Farnesyl diphosphate (R02003, EC 2.5.1.10). Catalysed by geranylgeranyl diphosphate synthase, type II: LDL77_09965.
3. trans,trans-Farnesyl diphosphate + Isopentenyl diphosphate <=> Geranylgeranyl diphosphate. trans,trans-Farnesyl diphosphate + Isopentenyl diphosphate <=> Diphosphate + Geranylgeranyl diphosphate (R02061, EC 2.5.1.29). Catalysed by geranylgeranyl diphosphate synthase, type II: LDL77_09965.

## Proline biosynthesis, glutamate => proline (module M00015, complete in this genome)
1. L-Glutamate <=> L-Glutamyl 5-phosphate. ATP + L-Glutamate <=> ADP + L-Glutamyl 5-phosphate (R00239, EC 2.7.2.11). Catalysed by glutamate 5-kinase: proB (LDL77_10830).
2. L-Glutamyl 5-phosphate <=> L-Glutamate 5-semialdehyde. L-Glutamate 5-semialdehyde + Orthophosphate + NADP+ <=> L-Glutamyl 5-phosphate + NADPH + H+ (R03313, EC 1.2.1.41). Catalysed by glutamate-5-semialdehyde dehydrogenase: LDL77_10825.
3. L-Glutamate 5-semialdehyde <=> (S)-1-Pyrroline-5-carboxylate. L-Glutamate 5-semialdehyde <=> (S)-1-Pyrroline-5-carboxylate + H2O (R03314). Non-enzymatic.
4. (S)-1-Pyrroline-5-carboxylate <=> L-Proline. Reaction R01251 (proC), as in step 3 of module M00972.

## Phosphatidylethanolamine (PE) biosynthesis, PA => PS => PE (module M00093, complete in this genome)
1. Phosphatidate <=> CDP-diacylglycerol. CTP + Phosphatidate <=> Diphosphate + CDP-diacylglycerol (R01799, EC 2.7.7.41). Catalysed by phosphatidate cytidylyltransferase: LDL77_13185.
2. CDP-diacylglycerol <=> Phosphatidylserine. CDP-diacylglycerol + L-Serine <=> CMP + Phosphatidylserine (R01800, EC 2.7.8.8). Catalysed by CDP-diacylglycerol---serine O-phosphatidyltransferase: LDL77_03170.
3. Phosphatidylserine <=> Phosphatidylethanolamine. Phosphatidylserine <=> Phosphatidylethanolamine + CO2 (R02055, EC 4.1.1.65). Catalysed by phosphatidylserine decarboxylase: LDL77_13180.

## GDP-Man biosynthesis, Fru-6P => GDP-Man (module M01000, complete in this genome)
1. D-Fructose 6-phosphate <=> D-Mannose 6-phosphate. D-Mannose 6-phosphate <=> D-Fructose 6-phosphate (R00772, EC 5.3.1.8). Catalysed by mannose-6-phosphate isomerase: LDL77_13520.
2. D-Mannose 6-phosphate <=> D-Mannose 1-phosphate (R01818, EC 5.4.2.8). Catalysed by phosphomannomutase: glmM (LDL77_08485), glmM (LDL77_18660).
3. D-Mannose 1-phosphate <=> GDP-mannose. GTP + D-Mannose 1-phosphate <=> Diphosphate + GDP-mannose (R00885, EC 2.7.7.13). Catalysed by mannose-1-phosphate guanylyltransferase: LDL77_05370.

## CAM (Crassulacean acid metabolism), light (module M00169, complete in this genome)
1. (S)-Malate <=> Pyruvate + CO2. (S)-Malate + NADP+ <=> Pyruvate + CO2 + NADPH + H+ (R00216, EC 1.1.1.40). Catalysed by malate dehydrogenase (oxaloacetate-decarboxylating)(NADP+): LDL77_11895.
2. Pyruvate <=> Phosphoenolpyruvate. ATP + Pyruvate + Orthophosphate <=> AMP + Phosphoenolpyruvate + Diphosphate (R00206, EC 2.7.9.1). Catalysed by pyruvate, orthophosphate dikinase: ppdK (LDL77_16530).

## GDP-L-Fuc biosynthesis, GDP-Man => GDP-L-Fuc (module M01016, complete in this genome)
1. GDP-mannose <=> GDP-4-dehydro-6-deoxy-D-mannose. GDP-mannose <=> GDP-4-dehydro-6-deoxy-D-mannose + H2O (R00888, EC 4.2.1.47). Catalysed by GDPmannose 4,6-dehydratase: gmd (LDL77_09080).
2. GDP-4-dehydro-6-deoxy-D-mannose <=> GDP-L-fucose. GDP-L-fucose + NADP+ <=> GDP-4-dehydro-6-deoxy-D-mannose + NADPH + H+ (R05692, EC 1.1.1.271). Catalysed by GDP-L-fucose synthase: LDL77_09090.

## UDP-GlcA/GalA biosynthesis, UDP-Glc => UDP-GlcA => UDP-GalA (module M00999, complete in this genome)
1. UDP-glucose <=> UDP-glucuronate. UDP-glucose + H2O + 2 NAD+ <=> UDP-glucuronate + 2 NADH + 2 H+ (R00286, EC 1.1.1.22). Catalysed by UDPglucose 6-dehydrogenase: LDL77_17180.
2. UDP-glucuronate <=> UDP-D-galacturonate (R01385, EC 5.1.3.6). Catalysed by UDP-glucuronate 4-epimerase: LDL77_17190.

## UDP-Galf biosynthesis, UDP-Glc => UDP-Galf (module M01004, complete in this genome)
1. UDP-glucose <=> UDP-alpha-D-galactose (R00291, EC 5.1.3.2). Catalysed by UDP-glucose 4-epimerase: LDL77_08500, galE (LDL77_11525).
2. UDP-alpha-D-galactose <=> UDP-alpha-D-galactofuranose (R00505, EC 5.4.99.9). Catalysed by UDP-galactopyranose mutase: glf (LDL77_03330).

## beta-Oxidation (module M00087, partly present)
1. Palmitoyl-CoA <=> trans-Hexadec-2-enoyl-CoA. Palmitoyl-CoA + FAD <=> trans-Hexadec-2-enoyl-CoA + FADH2 (R01279, EC 1.3.3.6). Catalysed by acyl-CoA oxidase: LDL77_11860.
2. trans-Hexadec-2-enoyl-CoA <=> (S)-3-Hydroxyhexadecanoyl-CoA. Reaction R04738. No gene is listed for this step.
3. (S)-3-Hydroxyhexadecanoyl-CoA <=> 3-Oxopalmitoyl-CoA. (S)-3-Hydroxyhexadecanoyl-CoA + NAD+ <=> 3-Oxopalmitoyl-CoA + NADH + H+ (R04737, EC 1.1.1.35). Catalysed by 3-hydroxyacyl-CoA dehydrogenase: LDL77_00610.
4. 3-Oxopalmitoyl-CoA <=> Tetradecanoyl-CoA + Acetyl-CoA. Tetradecanoyl-CoA + Acetyl-CoA <=> CoA + 3-Oxopalmitoyl-CoA (R03991, EC 2.3.1.16). Catalysed by acetyl-CoA acyltransferase: LDL77_00615.
5. Tetradecanoyl-CoA <=> trans-Tetradec-2-enoyl-CoA. Tetradecanoyl-CoA + FAD <=> trans-Tetradec-2-enoyl-CoA + FADH2 (R03990, EC 1.3.3.6). Catalysed by acyl-CoA oxidase: LDL77_11860.
6. trans-Tetradec-2-enoyl-CoA <=> (S)-3-Hydroxytetradecanoyl-CoA. Reaction R04740. No gene is listed for this step.
7. (S)-3-Hydroxytetradecanoyl-CoA <=> 3-Oxotetradecanoyl-CoA. (S)-3-Hydroxytetradecanoyl-CoA + NAD+ <=> 3-Oxotetradecanoyl-CoA + NADH (R04739, EC 1.1.1.35). Catalysed by 3-hydroxyacyl-CoA dehydrogenase: LDL77_00610.
8. 3-Oxotetradecanoyl-CoA <=> Lauroyl-CoA + Acetyl-CoA. Lauroyl-CoA + Acetyl-CoA <=> CoA + 3-Oxotetradecanoyl-CoA (R03858, EC 2.3.1.16). Catalysed by acetyl-CoA acyltransferase: LDL77_00615.
9. Lauroyl-CoA <=> 2-trans-Dodecenoyl-CoA. Lauroyl-CoA + FAD <=> 2-trans-Dodecenoyl-CoA + FADH2 (R03857, EC 1.3.3.6). Catalysed by acyl-CoA oxidase: LDL77_11860.
10. 2-trans-Dodecenoyl-CoA <=> (S)-3-Hydroxydodecanoyl-CoA. Reaction R04170. No gene is listed for this step.
11. (S)-3-Hydroxydodecanoyl-CoA <=> 3-Oxododecanoyl-CoA. (S)-3-Hydroxydodecanoyl-CoA + NAD+ <=> 3-Oxododecanoyl-CoA + NADH + H+ (R04741, EC 1.1.1.35). Catalysed by 3-hydroxyacyl-CoA dehydrogenase: LDL77_00610.
12. 3-Oxododecanoyl-CoA <=> Decanoyl-CoA + Acetyl-CoA. Decanoyl-CoA + Acetyl-CoA <=> CoA + 3-Oxododecanoyl-CoA (R04742, EC 2.3.1.16). Catalysed by acetyl-CoA acyltransferase: LDL77_00615.
13. Decanoyl-CoA <=> trans-Dec-2-enoyl-CoA. Decanoyl-CoA + FAD <=> trans-Dec-2-enoyl-CoA + FADH2 (R04754, EC 1.3.3.6). Catalysed by acyl-CoA oxidase: LDL77_11860.
14. trans-Dec-2-enoyl-CoA <=> (S)-Hydroxydecanoyl-CoA. Reaction R04744. No gene is listed for this step.
15. (S)-Hydroxydecanoyl-CoA <=> 3-Oxodecanoyl-CoA. (S)-Hydroxydecanoyl-CoA + NAD+ <=> 3-Oxodecanoyl-CoA + NADH + H+ (R04743, EC 1.1.1.35). Catalysed by 3-hydroxyacyl-CoA dehydrogenase: LDL77_00610.
16. 3-Oxodecanoyl-CoA <=> Octanoyl-CoA + Acetyl-CoA. Octanoyl-CoA + Acetyl-CoA <=> CoA + 3-Oxodecanoyl-CoA (R03778, EC 2.3.1.16). Catalysed by acetyl-CoA acyltransferase: LDL77_00615.
17. Octanoyl-CoA <=> trans-Oct-2-enoyl-CoA. Octanoyl-CoA + FAD <=> trans-Oct-2-enoyl-CoA + FADH2 (R03777, EC 1.3.3.6). Catalysed by acyl-CoA oxidase: LDL77_11860.
18. trans-Oct-2-enoyl-CoA <=> (S)-3-Hydroxyoctanoyl-CoA. Reaction R04746. No gene is listed for this step.
19. (S)-3-Hydroxyoctanoyl-CoA <=> 3-Oxooctanoyl-CoA. (S)-3-Hydroxyoctanoyl-CoA + NAD+ <=> 3-Oxooctanoyl-CoA + NADH + H+ (R04745, EC 1.1.1.35). Catalysed by 3-hydroxyacyl-CoA dehydrogenase: LDL77_00610.
20. 3-Oxooctanoyl-CoA <=> Hexanoyl-CoA + Acetyl-CoA. Hexanoyl-CoA + Acetyl-CoA <=> CoA + 3-Oxooctanoyl-CoA (R04747, EC 2.3.1.16). Catalysed by acetyl-CoA acyltransferase: LDL77_00615.
21. Hexanoyl-CoA <=> trans-Hex-2-enoyl-CoA. Hexanoyl-CoA + FAD <=> trans-Hex-2-enoyl-CoA + FADH2 (R04751, EC 1.3.3.6). Catalysed by acyl-CoA oxidase: LDL77_11860.
22. trans-Hex-2-enoyl-CoA <=> (S)-Hydroxyhexanoyl-CoA. Reaction R04749. No gene is listed for this step.
23. (S)-Hydroxyhexanoyl-CoA <=> 3-Oxohexanoyl-CoA. (S)-Hydroxyhexanoyl-CoA + NAD+ <=> 3-Oxohexanoyl-CoA + NADH + H+ (R04748, EC 1.1.1.35). Catalysed by 3-hydroxyacyl-CoA dehydrogenase: LDL77_00610.
24. 3-Oxohexanoyl-CoA <=> Butanoyl-CoA + Acetyl-CoA. Acetyl-CoA + Butanoyl-CoA <=> CoA + 3-Oxohexanoyl-CoA (R01177, EC 2.3.1.16, 2.3.1.9). Catalysed by acetyl-CoA C-acetyltransferase: LDL77_15385; acetyl-CoA acyltransferase: LDL77_00615.
25. Butanoyl-CoA <=> Crotonoyl-CoA. Butanoyl-CoA + FAD <=> FADH2 + Crotonoyl-CoA (R01175, EC 1.3.3.6). Catalysed by acyl-CoA oxidase: LDL77_11860.
26. Crotonoyl-CoA <=> (S)-3-Hydroxybutanoyl-CoA. (S)-3-Hydroxybutanoyl-CoA <=> Crotonoyl-CoA + H2O (R03026, EC 4.2.1.150). Catalysed by short-chain-enoyl-CoA hydratase: LDL77_09710.
27. (S)-3-Hydroxybutanoyl-CoA <=> Acetoacetyl-CoA. (S)-3-Hydroxybutanoyl-CoA + NAD+ <=> Acetoacetyl-CoA + NADH + H+ (R01975, EC 1.1.1.35). Catalysed by 3-hydroxyacyl-CoA dehydrogenase: LDL77_00610.
28. Acetoacetyl-CoA <=> Acetyl-CoA. 2 Acetyl-CoA <=> CoA + Acetoacetyl-CoA (R00238, EC 2.3.1.16, 2.3.1.9). Catalysed by acetyl-CoA C-acetyltransferase: LDL77_15385; acetyl-CoA acyltransferase: LDL77_00615.

## Tetrahydrofolate biosynthesis, GTP => THF (module M00126, partly present)
1. GTP <=> Formamidopyrimidine nucleoside triphosphate. GTP + H2O <=> Formamidopyrimidine nucleoside triphosphate (R00428, EC 3.5.4.16). Catalysed by GTP cyclohydrolase IA: folE (LDL77_04125), folE (LDL77_17870).
2. Formamidopyrimidine nucleoside triphosphate <=> 2,5-Diaminopyrimidine nucleoside triphosphate. Formamidopyrimidine nucleoside triphosphate + H2O <=> 2,5-Diaminopyrimidine nucleoside triphosphate + Formate (R05046, EC 3.5.4.16). Catalysed by GTP cyclohydrolase IA: folE.
3. 2,5-Diaminopyrimidine nucleoside triphosphate <=> 2,5-Diamino-6-(5'-triphosphoryl-3',4'-trihydroxy-2'-oxopentyl)-amino-4-oxopyrimidine (R05048, EC 3.5.4.16). Catalysed by GTP cyclohydrolase IA: folE.
4. 2,5-Diamino-6-(5'-triphosphoryl-3',4'-trihydroxy-2'-oxopentyl)-amino-4-oxopyrimidine <=> 7,8-Dihydroneopterin 3'-triphosphate. 7,8-Dihydroneopterin 3'-triphosphate + H2O <=> 2,5-Diamino-6-(5'-triphosphoryl-3',4'-trihydroxy-2'-oxopentyl)-amino-4-oxopyrimidine (R04639, EC 3.5.4.16). Catalysed by GTP cyclohydrolase IA: folE.
5. 7,8-Dihydroneopterin 3'-triphosphate <=> Dihydroneopterin phosphate. Reaction R04638. No gene is listed for this step.
6. Dihydroneopterin phosphate <=> 7,8-Dihydroneopterin. Reaction R04621. No gene is listed for this step.
Alternative to steps 5-6: 7,8-Dihydroneopterin 3'-triphosphate <=> 7,8-Dihydroneopterin. 7,8-Dihydroneopterin 3'-triphosphate + 3 H2O <=> 7,8-Dihydroneopterin + 3 Orthophosphate (R04620, EC 3.1.3.1). Catalysed by alkaline phosphatase: LDL77_13800, LDL77_13805; alkaline phosphatase D: LDL77_02970.
7. 7,8-Dihydroneopterin <=> 6-(Hydroxymethyl)-7,8-dihydropterin. 7,8-Dihydroneopterin <=> Glycolaldehyde + 6-(Hydroxymethyl)-7,8-dihydropterin (R03504, EC 4.1.2.25). Catalysed by 7,8-dihydroneopterin aldolase/epimerase/oxygenase: folB (LDL77_08890).
8. 6-(Hydroxymethyl)-7,8-dihydropterin <=> 6-Hydroxymethyl-7,8-dihydropterin diphosphate. Reaction R03503. No gene is listed for this step.
9. From the product of step 7: 6-(Hydroxymethyl)-7,8-dihydropterin <=> Dihydropteroate. 6-(Hydroxymethyl)-7,8-dihydropterin + 4-Aminobenzoate <=> Dihydropteroate + H2O (R03066, EC 2.5.1.15). Catalysed by dihydropteroate synthase: folP (LDL77_04030).
10. From the product of step 8: 6-Hydroxymethyl-7,8-dihydropterin diphosphate <=> Dihydropteroate. 6-Hydroxymethyl-7,8-dihydropterin diphosphate + 4-Aminobenzoate <=> Diphosphate + Dihydropteroate (R03067, EC 2.5.1.15). Catalysed by dihydropteroate synthase: folP.
11. Dihydropteroate <=> Dihydrofolate. ATP + Dihydropteroate + L-Glutamate <=> ADP + Orthophosphate + Dihydrofolate (R02237, EC 6.3.2.12, 6.3.2.17). Catalysed by dihydrofolate synthase / folylpolyglutamate synthase: LDL77_05605.
12. Dihydrofolate <=> Tetrahydrofolate. Tetrahydrofolate + NAD+ <=> Dihydrofolate + NADH + H+ (R00936, EC 1.5.1.3). Catalysed by dihydrofolate reductase: LDL77_12250. Alternatively: Tetrahydrofolate + NADP+ <=> Dihydrofolate + NADPH + H+ (R00939, EC 1.5.1.3). Catalysed by dihydrofolate reductase: LDL77_12250.

## Reductive citrate cycle (Arnon-Buchanan cycle) (module M00173, partly present)
1. Acetyl-CoA <=> Pyruvate. Reaction R01196 or R10866. No gene is listed for this step.
2. Pyruvate <=> Phosphoenolpyruvate. ATP + Pyruvate + H2O <=> AMP + Phosphoenolpyruvate + Orthophosphate (R00199, EC 2.7.9.2). Catalysed by pyruvate, water dikinase: LDL77_10330. Alternatively: Reaction R00206 (ppdK), as in step 2 of module M00169.
3. Phosphoenolpyruvate <=> Oxaloacetate. Orthophosphate + Oxaloacetate <=> H2O + Phosphoenolpyruvate + CO2 (R00345, EC 4.1.1.31). Catalysed by phosphoenolpyruvate carboxylase: LDL77_13265.
Alternative to steps 2-3: Pyruvate <=> Oxaloacetate. ATP + Pyruvate + HCO3- <=> ADP + Orthophosphate + Oxaloacetate (R00344, EC 6.4.1.1). Catalysed by pyruvate carboxylase subunit A: accC (LDL77_02850).
4. Oxaloacetate <=> (S)-Malate. Reaction R00342 (mdh), as in step 10 of module M00009.
5. (S)-Malate <=> Fumarate. Reaction R01082 (fumC), as in step 9 of module M00009.
6. Fumarate <=> Succinate. Reaction R02164 (LDL77_09410, LDL77_09405, LDL77_09415), as in step 8 of module M00009.
7. Succinate <=> Succinyl-CoA. Reaction R00405 (sucD, sucC), as in step 7 of module M00009.
8. Succinyl-CoA <=> 2-Oxoglutarate. Reaction R01197. No gene is listed for this step.
9. 2-Oxoglutarate <=> Isocitrate. Reaction R00267 (LDL77_00070), as in step 3 of module M00009.
10. Isocitrate <=> cis-Aconitate. Reaction R01900 (acnA, LDL77_13730), as in step 2 of module M00009.
11. cis-Aconitate <=> Citrate. Reaction R01325 (acnA, LDL77_13730), as in step 2 of module M00009.
12. Citrate <=> (3S)-Citryl-CoA. Reaction R01322. No gene is listed for this step.
13. (3S)-Citryl-CoA <=> Oxaloacetate + Acetyl-CoA. Reaction R00354. No gene is listed for this step.

## KDO2-lipid A biosynthesis, Raetz pathway, LpxL-LpxM type (module M00060, partly present)
1. UDP-N-acetyl-alpha-D-glucosamine <=> UDP-3-O-(3-hydroxytetradecanoyl)-N-acetylglucosamine. (3R)-3-Hydroxytetradecanoyl-[acyl-carrier protein] + UDP-N-acetyl-alpha-D-glucosamine <=> Acyl-carrier protein + UDP-3-O-(3-hydroxytetradecanoyl)-N-acetylglucosamine (R04567, EC 2.3.1.129). Catalysed by UDP-N-acetylglucosamine acyltransferase: lpxA (LDL77_18030).
2. UDP-3-O-(3-hydroxytetradecanoyl)-N-acetylglucosamine <=> UDP-3-O-(3-hydroxytetradecanoyl)-D-glucosamine. UDP-3-O-(3-hydroxytetradecanoyl)-N-acetylglucosamine + H2O <=> UDP-3-O-(3-hydroxytetradecanoyl)-D-glucosamine + Acetate (R04587, EC 3.5.1.108). Catalysed by UDP-3-O-[3-hydroxymyristoyl] N-acetylglucosamine deacetylase / 3-hydroxyacyl-[acyl-carrier-protein] dehydratase: LDL77_18025.
3. UDP-3-O-(3-hydroxytetradecanoyl)-D-glucosamine <=> UDP-2,3-bis(3-hydroxytetradecanoyl)glucosamine. UDP-3-O-(3-hydroxytetradecanoyl)-D-glucosamine + (3R)-3-Hydroxytetradecanoyl-[acyl-carrier protein] <=> UDP-2,3-bis(3-hydroxytetradecanoyl)glucosamine + Acyl-carrier protein (R04550, EC 2.3.1.191). Catalysed by UDP-3-O-[3-hydroxymyristoyl] glucosamine N-acyltransferase: lpxD (LDL77_18020), LDL77_18040.
4. UDP-2,3-bis(3-hydroxytetradecanoyl)glucosamine <=> Lipid X. UDP-2,3-bis(3-hydroxytetradecanoyl)glucosamine + H2O <=> UMP + Lipid X (R04549, EC 3.6.1.54). Catalysed by UDP-2,3-diacylglucosamine hydrolase: LDL77_08030.
5. UDP-2,3-bis(3-hydroxytetradecanoyl)glucosamine + Lipid X <=> Lipid A disaccharide. UDP-2,3-bis(3-hydroxytetradecanoyl)glucosamine + Lipid X <=> UDP + Lipid A disaccharide (R04606, EC 2.4.1.182). Catalysed by lipid-A-disaccharide synthase: lpxB (LDL77_06280).
6. Lipid A disaccharide <=> 2,3,2'3'-Tetrakis(3-hydroxytetradecanoyl)-D-glucosaminyl-1,6-beta-D-glucosamine 1,4'-bisphosphate. ATP + Lipid A disaccharide <=> ADP + 2,3,2'3'-Tetrakis(3-hydroxytetradecanoyl)-D-glucosaminyl-1,6-beta-D-glucosamine 1,4'-bisphosphate (R04657, EC 2.7.1.130). Catalysed by tetraacyldisaccharide 4'-kinase: lpxK (LDL77_13090).
7. 2,3,2'3'-Tetrakis(3-hydroxytetradecanoyl)-D-glucosaminyl-1,6-beta-D-glucosamine 1,4'-bisphosphate <=> 3-Deoxy-D-manno-octulosonyl-lipid IV(A). 2,3,2'3'-Tetrakis(3-hydroxytetradecanoyl)-D-glucosaminyl-1,6-beta-D-glucosamine 1,4'-bisphosphate + CMP-3-deoxy-D-manno-octulosonate <=> 3-Deoxy-D-manno-octulosonyl-lipid IV(A) + CMP (R04658, EC 2.4.99.12). Catalysed by 3-deoxy-D-manno-octulosonic-acid transferase: LDL77_11515.
8. 3-Deoxy-D-manno-octulosonyl-lipid IV(A) <=> KDO2-lipid IVA. 3-Deoxy-D-manno-octulosonyl-lipid IV(A) + CMP-3-deoxy-D-manno-octulosonate <=> KDO2-lipid IVA + CMP (R05074, EC 2.4.99.13). Catalysed by 3-deoxy-D-manno-octulosonic-acid transferase: LDL77_11515.
9. KDO2-lipid IVA <=> Lauroyl-KDO2-lipid IV(A). Dodecanoyl-[acyl-carrier protein] + KDO2-lipid IVA <=> Lauroyl-KDO2-lipid IV(A) + Acyl-carrier protein (R05146, EC 2.3.1.241). Catalysed by Kdo2-lipid IVA lauroyltransferase/acyltransferase: LDL77_02730, LDL77_18655.
10. Lauroyl-KDO2-lipid IV(A) <=> KDO2-lipid A. Reaction R05075. No gene is listed for this step.

## Lysine biosynthesis, succinyl-DAP pathway, aspartate => lysine (module M00016, partly present)
1. L-Aspartate <=> 4-Phospho-L-aspartate. Reaction R00480 (LDL77_10600, thrA), as in step 1 of module M00527.
2. 4-Phospho-L-aspartate <=> L-Aspartate 4-semialdehyde. Reaction R02291 (LDL77_08100), as in step 2 of module M00527.
3. L-Aspartate 4-semialdehyde <=> (2S,4S)-4-Hydroxy-2,3,4,5-tetrahydrodipicolinate. Reaction R10147 (dapA), as in step 3 of module M00527.
4. (2S,4S)-4-Hydroxy-2,3,4,5-tetrahydrodipicolinate <=> 2,3,4,5-Tetrahydrodipicolinate. Reaction R04198 (dapB), as in step 4 of module M00527. Alternatively: Reaction R04199 (dapB), as in step 4 of module M00527.
5. 2,3,4,5-Tetrahydrodipicolinate <=> N-Succinyl-2-L-amino-6-oxoheptanedioate. Succinyl-CoA + 2,3,4,5-Tetrahydrodipicolinate + H2O <=> CoA + N-Succinyl-2-L-amino-6-oxoheptanedioate (R04365, EC 2.3.1.117). Catalysed by 2,3,4,5-tetrahydropyridine-2,6-dicarboxylate N-succinyltransferase: LDL77_03310.
6. N-Succinyl-2-L-amino-6-oxoheptanedioate <=> N-Succinyl-LL-2,6-diaminoheptanedioate. N-Succinyl-LL-2,6-diaminoheptanedioate + 2-Oxoglutarate <=> N-Succinyl-2-L-amino-6-oxoheptanedioate + L-Glutamate (R04475, EC 2.6.1.17). Catalysed by acetylornithine/N-succinyldiaminopimelate aminotransferase: LDL77_03045, LDL77_06630.
7. N-Succinyl-LL-2,6-diaminoheptanedioate <=> LL-2,6-Diaminoheptanedioate. Reaction R02734. No gene is listed for this step.
8. LL-2,6-Diaminoheptanedioate <=> meso-2,6-Diaminoheptanedioate. Reaction R02735 (dapF), as in step 6 of module M00527.
9. meso-2,6-Diaminoheptanedioate <=> L-Lysine. Reaction R00451 (lysA), as in step 7 of module M00527.

## Riboflavin biosynthesis, plants and bacteria, GTP => riboflavin/FMN/FAD (module M00125, partly present)
1. GTP <=> 2,5-Diamino-6-(5-phospho-D-ribosylamino)pyrimidin-4(3H)-one. GTP + 4 H2O <=> Formate + 2,5-Diamino-6-(5-phospho-D-ribosylamino)pyrimidin-4(3H)-one + 2 Orthophosphate (R00425, EC 3.5.4.25). Catalysed by 3,4-dihydroxy 2-butanone 4-phosphate synthase / GTP cyclohydrolase II: ribB (LDL77_19000).
2. 2,5-Diamino-6-(5-phospho-D-ribosylamino)pyrimidin-4(3H)-one <=> 5-Amino-6-(5'-phosphoribosylamino)uracil. 2,5-Diamino-6-(5-phospho-D-ribosylamino)pyrimidin-4(3H)-one + H2O <=> 5-Amino-6-(5'-phosphoribosylamino)uracil + Ammonia (R03459, EC 3.5.4.26). Catalysed by diaminohydroxyphosphoribosylaminopyrimidine deaminase / 5-amino-6-(5-phosphoribosylamino)uracil reductase: ribD (LDL77_19790).
3. 5-Amino-6-(5'-phosphoribosylamino)uracil <=> 5-Amino-6-(5'-phospho-D-ribitylamino)uracil. 5-Amino-6-(5'-phospho-D-ribitylamino)uracil + NADP+ <=> 5-Amino-6-(5'-phosphoribosylamino)uracil + NADPH + H+ (R03458, EC 1.1.1.193). Catalysed by diaminohydroxyphosphoribosylaminopyrimidine deaminase / 5-amino-6-(5-phosphoribosylamino)uracil reductase: ribD.
4. 5-Amino-6-(5'-phospho-D-ribitylamino)uracil <=> 5-Amino-6-(1-D-ribitylamino)uracil. Reaction R07280. No gene is listed for this step.
5. New starting compound: D-Ribulose 5-phosphate <=> L-3,4-Dihydroxybutan-2-one 4-phosphate. D-Ribulose 5-phosphate <=> L-3,4-Dihydroxybutan-2-one 4-phosphate + Formate (R07281, EC 4.1.99.12). Catalysed by 3,4-dihydroxy 2-butanone 4-phosphate synthase / GTP cyclohydrolase II: ribB.
6. 5-Amino-6-(1-D-ribitylamino)uracil + L-3,4-Dihydroxybutan-2-one 4-phosphate <=> 6,7-Dimethyl-8-(D-ribityl)lumazine. 5-Amino-6-(1-D-ribitylamino)uracil + L-3,4-Dihydroxybutan-2-one 4-phosphate <=> 6,7-Dimethyl-8-(D-ribityl)lumazine + 2 H2O + Orthophosphate (R04457, EC 2.5.1.78). Catalysed by 6,7-dimethyl-8-ribityllumazine synthase: ribH (LDL77_02940).
7. 6,7-Dimethyl-8-(D-ribityl)lumazine <=> Riboflavin. 2 6,7-Dimethyl-8-(D-ribityl)lumazine <=> Riboflavin + 5-Amino-6-(1-D-ribitylamino)uracil (R00066, EC 2.5.1.9). Catalysed by riboflavin synthase: LDL77_08150.
8. Riboflavin <=> FMN. ATP + Riboflavin <=> ADP + FMN (R00549, EC 2.7.1.26). Catalysed by riboflavin kinase / FMN adenylyltransferase: LDL77_10680.
9. FMN <=> FAD. ATP + FMN <=> Diphosphate + FAD (R00161, EC 2.7.7.2). Catalysed by riboflavin kinase / FMN adenylyltransferase: LDL77_10680.

## Menaquinone biosynthesis, chorismate (+ polyprenyl-PP) => menaquinol (module M00116, partly present)
1. Chorismate <=> Isochorismate (R01717, EC 5.4.4.2). Catalysed by isochorismate synthase: LDL77_17470.
2. Isochorismate <=> 2-Succinyl-5-enolpyruvyl-6-hydroxy-3-cyclohexene-1-carboxylate. Isochorismate + 2-Oxoglutarate <=> 2-Succinyl-5-enolpyruvyl-6-hydroxy-3-cyclohexene-1-carboxylate + CO2 (R08165, EC 2.2.1.9). Catalysed by 2-succinyl-5-enolpyruvyl-6-hydroxy-3-cyclohexene-1-carboxylate synthase: menD (LDL77_17475).
3. 2-Succinyl-5-enolpyruvyl-6-hydroxy-3-cyclohexene-1-carboxylate <=> (1R,6R)-6-Hydroxy-2-succinylcyclohexa-2,4-diene-1-carboxylate. Reaction R08166. No gene is listed for this step.
4. (1R,6R)-6-Hydroxy-2-succinylcyclohexa-2,4-diene-1-carboxylate <=> 2-Succinylbenzoate. 2-Succinylbenzoate + H2O <=> (1R,6R)-6-Hydroxy-2-succinylcyclohexa-2,4-diene-1-carboxylate (R04031, EC 4.2.1.113). Catalysed by o-succinylbenzoate synthase: menC (LDL77_17510).
5. 2-Succinylbenzoate <=> 2-Succinylbenzoyl-CoA. ATP + 2-Succinylbenzoate + CoA <=> AMP + Diphosphate + 2-Succinylbenzoyl-CoA (R04030, EC 6.2.1.26). Catalysed by o-succinylbenzoate---CoA ligase: LDL77_17520.
6. 2-Succinylbenzoyl-CoA <=> 1,4-Dihydroxy-2-naphthoyl-CoA. 2-Succinylbenzoyl-CoA <=> 1,4-Dihydroxy-2-naphthoyl-CoA + H2O (R07263, EC 4.1.3.36). Catalysed by naphthoate synthase: LDL77_18440.
7. 1,4-Dihydroxy-2-naphthoyl-CoA <=> 1,4-Dihydroxy-2-naphthoate. 1,4-Dihydroxy-2-naphthoyl-CoA + H2O <=> 1,4-Dihydroxy-2-naphthoate + CoA (R07262, EC 3.1.2.28). Catalysed by 1,4-dihydroxy-2-naphthoyl-CoA hydrolase: LDL77_17465.
8. 1,4-Dihydroxy-2-naphthoate + all-trans-Polyprenyl diphosphate <=> Demethylmenaquinol. all-trans-Polyprenyl diphosphate + 1,4-Dihydroxy-2-naphthoate <=> Demethylmenaquinol + Diphosphate + CO2 (R10757, EC 2.5.1.74). Catalysed by 1,4-dihydroxy-2-naphthoate polyprenyltransferase: menA (LDL77_17495).
9. Demethylmenaquinol <=> Menaquinol. Demethylmenaquinol + S-Adenosyl-L-methionine <=> Menaquinol + S-Adenosyl-L-homocysteine (R09736, EC 2.1.1.163). Catalysed by demethylmenaquinone methyltransferase / 2-methoxy-6-polyprenyl-1,4-benzoquinol methylase: ubiE (LDL77_12825).

## Methionine biosynthesis, aspartate => homoserine => methionine (module M00017, partly present)
1. L-Aspartate <=> 4-Phospho-L-aspartate. Reaction R00480 (LDL77_10600, thrA), as in step 1 of module M00527.
2. 4-Phospho-L-aspartate <=> L-Aspartate 4-semialdehyde. Reaction R02291 (LDL77_08100), as in step 2 of module M00527.
3. L-Aspartate 4-semialdehyde <=> L-Homoserine. Reaction R01773 (thrA), as in step 3 of module M00018. Alternatively: Reaction R01775 (thrA), as in step 3 of module M00018.
4. L-Homoserine <=> O-Succinyl-L-homoserine. Reaction R01777. No gene is listed for this step.
5. O-Succinyl-L-homoserine <=> L-Cystathionine. Reaction R03260. No gene is listed for this step.
6. From the product of step 3: L-Homoserine <=> O-Phospho-L-homoserine. Reaction R01771 (LDL77_15340), as in step 4 of module M00018.
7. O-Phospho-L-homoserine <=> L-Cystathionine. Reaction R13363. No gene is listed for this step.
8. L-Cystathionine <=> L-Homocysteine. L-Cystathionine + H2O <=> L-Homocysteine + Ammonia + Pyruvate (R01286, EC 4.4.1.13). Catalysed by cysteine-S-conjugate beta-lyase: LDL77_17425.
9. L-Homocysteine <=> L-Methionine. 5-Methyltetrahydrofolate + L-Homocysteine <=> Tetrahydrofolate + L-Methionine (R00946, EC 2.1.1.13). Catalysed by 5-methyltetrahydrofolate--homocysteine methyltransferase: LDL77_12440, metH (LDL77_12445). Alternatively: 5-Methyltetrahydropteroyltri-L-glutamate + L-Homocysteine <=> Tetrahydropteroyltri-L-glutamate + L-Methionine (R04405, EC 2.1.1.14). Catalysed by 5-methyltetrahydropteroyltriglutamate--homocysteine methyltransferase: metE (LDL77_01060).

## Siroheme biosynthesis, glutamyl-tRNA => siroheme (module M00846, partly present)
1. L-Glutamyl-tRNA(Glu) <=> (S)-4-Amino-5-oxopentanoate. Reaction R04109 (hemA), as in step 2 of module M00121.
2. (S)-4-Amino-5-oxopentanoate <=> 5-Aminolevulinate. Reaction R02272 (hemL), as in step 3 of module M00121.
3. 5-Aminolevulinate <=> Porphobilinogen. Reaction R00036 (hemB), as in step 4 of module M00121.
4. Porphobilinogen <=> Hydroxymethylbilane. Reaction R00084 (hemC), as in step 5 of module M00121.
5. Hydroxymethylbilane <=> Uroporphyrinogen III. Reaction R03165 (LDL77_06985, LDL77_09600), as in step 6 of module M00121.
6. Uroporphyrinogen III <=> Precorrin 2. 2 S-Adenosyl-L-methionine + Uroporphyrinogen III <=> 2 S-Adenosyl-L-homocysteine + Precorrin 2 (R03194, EC 2.1.1.107). Catalysed by uroporphyrin-III C-methyltransferase: cobA (LDL77_12420), cobA (LDL77_16780).
7. Precorrin 2 <=> Sirohydrochlorin. Precorrin 2 + NAD+ <=> Sirohydrochlorin + NADH + H+ (R03947, EC 1.3.1.76). Catalysed by precorrin-2 dehydrogenase: LDL77_10810.
8. Sirohydrochlorin <=> Siroheme. Reaction R02864. No gene is listed for this step.

## NAD biosynthesis, tryptophan => quinolinate => NAD (module M00912, partly present)
1. L-Tryptophan <=> L-Formylkynurenine. L-Tryptophan + Oxygen <=> L-Formylkynurenine (R00678, EC 1.13.11.11). Catalysed by tryptophan 2,3-dioxygenase: LDL77_07535.
2. L-Formylkynurenine <=> L-Kynurenine. Reaction R01959. No gene is listed for this step.
3. L-Kynurenine <=> 3-Hydroxy-L-kynurenine. L-Kynurenine + Oxygen + NADPH + H+ <=> 3-Hydroxy-L-kynurenine + NADP+ + H2O (R01960, EC 1.14.13.9). Catalysed by kynurenine 3-monooxygenase: LDL77_13075.
4. 3-Hydroxy-L-kynurenine <=> 3-Hydroxyanthranilate. 3-Hydroxy-L-kynurenine + H2O <=> 3-Hydroxyanthranilate + L-Alanine (R02668, EC 3.7.1.3). Catalysed by kynureninase: kynU (LDL77_13020).
5. 3-Hydroxyanthranilate <=> 2-Amino-3-carboxymuconate semialdehyde. 3-Hydroxyanthranilate + Oxygen <=> 2-Amino-3-carboxymuconate semialdehyde (R02665, EC 1.13.11.6). Catalysed by 3-hydroxyanthranilate 3,4-dioxygenase: LDL77_07730.
6. 2-Amino-3-carboxymuconate semialdehyde <=> Quinolinate. Quinolinate + H2O <=> 2-Amino-3-carboxymuconate semialdehyde (R04293). Non-enzymatic.
7. Quinolinate <=> Nicotinate D-ribonucleotide. Nicotinate D-ribonucleotide + Diphosphate + CO2 <=> Quinolinate + 5-Phospho-alpha-D-ribose 1-diphosphate (R03348, EC 2.4.2.19). Catalysed by nicotinate-nucleotide pyrophosphorylase (carboxylating): nadC (LDL77_00165).
8. Nicotinate D-ribonucleotide <=> Deamino-NAD+. ATP + Nicotinate D-ribonucleotide <=> Diphosphate + Deamino-NAD+ (R03005, EC 2.7.7.18). Catalysed by nicotinate-nucleotide adenylyltransferase: LDL77_09865.
9. Deamino-NAD+ <=> NAD+. ATP + Deamino-NAD+ + Ammonia <=> AMP + Diphosphate + NAD+ (R00189, EC 6.3.1.5). Catalysed by NAD+ synthase: nadE (LDL77_12610).
